Glycerolipid metabolism in Eggerthella lenta DSM 2243
Subsystem of . (ModelSEED/MicrobiomeNotebooks), a genome-scale metabolic model of Eggerthella lenta DSM 2243. It holds 4 reactions and 7 genes.
The model file names no subsystems; reactions are grouped by the subsystem or pathway that their identifiers have in BiGG, VMH, KEGG or MetaCyc, so a group may be only a fragment of its pathway.

1. ATP:glycerol 3-phosphotransferase (rxn00615_c0), EC 2.7.1.30
   ATP + Glycerol → ADP + H+ + Glycerol-3-phosphate  (cytosol)
   Genes: LPHMCO_05240 or LPHMCO_06220

2. Glycerol:NAD+ oxidoreductase (rxn00763_c0), EC 1.1.1.-, 1.1.1.1, 1.1.1.21
   NAD + Glycerol ⇌ NADH + H+ + D-Glyceraldehyde  (cytosol)
   Genes: LPHMCO_07240 or LPHMCO_12615

3. D-Glyceraldehyde:NAD+ oxidoreductase (rxn01286_c0), EC 1.2.1.3
   H2O + NAD + D-Glyceraldehyde → NADH + 2 H+ + Glycerate  (cytosol)
   Genes: LPHMCO_09320 or LPHMCO_12620

4. ATP:glycerone phosphotransferase (rxn00744_c0), EC 2.7.1.29
   ATP + Glycerone → ADP + H+ + Glycerone-phosphate  (cytosol)
   Genes: LPHMCO_06215 or LPHMCO_06220